One subsystem of Path2Models BMID000000141284, a genome-scale metabolic model of Dehalococcoides sp. (strain BAV1): 2 reactions and 3 genes.
The model assigns no subsystems; reactions are grouped by the KEGG pathway of their KEGG reaction, so a group may be only a fragment of its pathway. Arrows are two-way because the pipeline did not curate directions.

1. D-Ribulose-5-phosphate 3-epimerase, EC 5.1.3.1
   D-xylulose 5-phosphate(2-) <=> D-ribulose 5-phosphate(2-)  (intracellular)
   Genes: DehaBAV1_0614 or MetaCyc_GH6D_623_MONOMER

2. 2-Dehydro-3-deoxy-D-gluconate:NAD+ 5-oxidoreductase, EC 1.1.1.125, 1.1.1.127
   H(+) + NADH(2-) + 3-deoxy-D-glycero-hexo-2,5-diulosonate <=> 2-dehydro-3-deoxy-D-gluconate + NAD(+)  (intracellular)
   Genes: DehaBAV1_0666

Genes: DehaBAV1_0614, MetaCyc_GH6D_623_MONOMER, DehaBAV1_0666

Subsystem: Pentose and glucuronate interconversions